One subsystem of AGORA2 Bacillus cereus BAG1O 3, a genome-scale metabolic model of Bacillus cereus BAG1O 3, version 2.01: 19 reactions and 10 genes.

1. alpha-amino acid:NAD+ oxidoreductase (deaminating)
   alpha-Amino acid + H2O + NAD+ <-> 2-Oxocarboxylate + NADH + Ammonium  (cytosol)
   Genes: WP_000171355.1 or ICA_RS03590

2. Hydrolysis of L-alanyl-L-aspartate, EC 3.4.11.23
   L-alanyl-L-aspartate + H2O <-> L-alanine + L-aspartate  (cytosol)
   Genes: (ICA_RS16505 or WP_000628414.1 or ICA_RS21455 or ICA_RS24260) or ICA_RS19355 or (ICA_RS05070 or ICA_RS03425) or ICA_RS12215

3. Hydrolysis of L-alanyl-L-glutamine, EC 3.4.11.23
   L-alanyl-L-glutamine + H2O <-> L-alanine + L-glutamine  (cytosol)
   Genes: (ICA_RS16505 or ICA_RS24260 or ICA_RS21455 or WP_000628414.1) or ICA_RS19355 or (ICA_RS05070 or ICA_RS03425) or ICA_RS12215

4. Hydrolysis of L-alanyl-L-glutamate, EC 3.4.11.23
   L-alanyl-L-glutamate + H2O <-> L-alanine + L-glutamate  (cytosol)
   Genes: (ICA_RS16505 or ICA_RS21455 or WP_000628414.1 or ICA_RS24260) or ICA_RS19355 or (ICA_RS03425 or ICA_RS05070) or ICA_RS12215

5. Hydrolysis of L-alanylglycine, EC 3.4.11.23
   L-alanylglycine + H2O <-> L-alanine + Glycine  (cytosol)
   Genes: (ICA_RS24260 or WP_000628414.1 or ICA_RS21455 or ICA_RS16505) or ICA_RS19355 or (ICA_RS03425 or ICA_RS05070) or ICA_RS12215

6. Hydrolysis of L-alanyl-L-histidine, EC 3.4.11.23
   L-alanyl-L-histidine + H2O <-> L-alanine + L-histidine  (cytosol)
   Genes: (ICA_RS24260 or WP_000628414.1 or ICA_RS21455 or ICA_RS16505) or ICA_RS19355 or (ICA_RS03425 or ICA_RS05070) or ICA_RS12215

7. Hydrolysis of L-alanyl-L-leucine, EC 3.4.11.23
   L-alanyl-L-leucine + H2O <-> L-alanine + L-leucine  (cytosol)
   Genes: (ICA_RS16505 or WP_000628414.1 or ICA_RS21455 or ICA_RS24260) or ICA_RS19355 or (ICA_RS05070 or ICA_RS03425) or ICA_RS12215

8. Hydrolysis of L-alanyl-L-threonine, EC 3.4.11.23
   L-alanyl-L-threonine + H2O <-> L-alanine + L-threonine  (cytosol)
   Genes: (ICA_RS16505 or WP_000628414.1 or ICA_RS21455 or ICA_RS24260) or ICA_RS19355 or (ICA_RS05070 or ICA_RS03425) or ICA_RS12215

9. Hydrolysis of L-methionyl-L-alanine, EC 3.4.11.23
   H2O + L-methionyl-L-alanine <-> L-alanine + L-methionine  (cytosol)
   Genes: (ICA_RS16505 or ICA_RS21455 or WP_000628414.1 or ICA_RS24260) or ICA_RS19355 or (ICA_RS03425 or ICA_RS05070) or ICA_RS12215

10. Hydrolysis of Glycyl-L-methionine, EC 3.4.11.23
   Glycyl-L-methionine + H2O <-> Glycine + L-methionine  (cytosol)
   Genes: (ICA_RS21455 or WP_000628414.1 or ICA_RS24260 or ICA_RS16505) or ICA_RS19355 or (ICA_RS05070 or ICA_RS03425) or ICA_RS12215

11. Hydrolysis of Glycyl-L-asparagine, EC 3.4.11.23
   Glycyl-L-asparagine + H2O <-> L-asparagine + Glycine  (cytosol)
   Genes: (ICA_RS16505 or ICA_RS24260 or ICA_RS21455 or WP_000628414.1) or ICA_RS19355 or (ICA_RS03425 or ICA_RS05070) or ICA_RS12215

12. Hydrolysis of Glycyl-L-aspartate, EC 3.4.11.23
   Glycyl-L-aspartate + H2O <-> L-aspartate + Glycine  (cytosol)
   Genes: (ICA_RS21455 or WP_000628414.1 or ICA_RS24260 or ICA_RS16505) or ICA_RS19355 or (ICA_RS05070 or ICA_RS03425) or ICA_RS12215

13. Hydrolysis of Glycyl-L-glutamine, EC 3.4.11.23
   Glycyl-L-glutamine + H2O <-> L-glutamine + Glycine  (cytosol)
   Genes: (ICA_RS16505 or ICA_RS21455 or WP_000628414.1 or ICA_RS24260) or ICA_RS19355 or (ICA_RS05070 or ICA_RS03425) or ICA_RS12215

14. Hydrolysis of Glycyl-L-glutamate, EC 3.4.11.23
   Glycyl-L-glutamate + H2O <-> L-glutamate + Glycine  (cytosol)
   Genes: (WP_000628414.1 or ICA_RS21455 or ICA_RS24260 or ICA_RS16505) or ICA_RS19355 or (ICA_RS05070 or ICA_RS03425) or ICA_RS12215

15. Hydrolysis of Glycylleucine, EC 3.4.11.2
   Glycylleucine + H2O <-> Glycine + L-leucine  (cytosol)
   Genes: (WP_000628414.1 or ICA_RS21455 or ICA_RS24260 or ICA_RS16505) or ICA_RS19355 or (ICA_RS03425 or ICA_RS05070) or ICA_RS12215

16. Hydrolysis of Glycylphenylalanine, EC 3.4.11.2
   Glycylphenylalanine + H2O <-> Glycine + L-phenylalanine  (cytosol)
   Genes: (ICA_RS16505 or WP_000628414.1 or ICA_RS21455 or ICA_RS24260) or ICA_RS19355 or (ICA_RS03425 or ICA_RS05070) or ICA_RS12215

17. Hydrolysis of Prolylglycine, EC 3.4.13.18
   Glycylproline + H2O <-> Glycine + L-proline  (cytosol)
   Genes: (ICA_RS16505 or ICA_RS21455 or WP_000628414.1 or ICA_RS24260) or ICA_RS19355 or (ICA_RS05070 or ICA_RS03425) or ICA_RS12215

18. Hydrolysis of Glycyl-L-tyrosine, EC 3.4.11.23
   Glycyl-L-tyrosine + H2O <-> Glycine + L-tyrosine  (cytosol)
   Genes: (ICA_RS16505 or ICA_RS24260 or ICA_RS21455 or WP_000628414.1) or ICA_RS19355 or (ICA_RS05070 or ICA_RS03425) or ICA_RS12215

19. Gly-Cys aminopeptidase
   Gly-Cys + H2O -> L-cysteine + Glycine  (cytosol)
   Genes: (ICA_RS24260 or ICA_RS21455 or WP_000628414.1 or ICA_RS16505) or ICA_RS19355 or (ICA_RS03425 or ICA_RS05070) or ICA_RS12215

Subsystem: Peptide metabolism